One subsystem of AGORA 1.03 Bacteroides salyersiae WAL 10018 = DSM 18765 = JCM 12988, a genome-scale metabolic model of Bacteroides salyersiae WAL 10018 = DSM 18765 = JCM 12988: 10 reactions and 4 genes.

- ATP + Cobinamide + H+ <-> Adenosyl cobinamide + triphosphate(5-) in the cytosol. Cobinamide adenyltransferase (EC 2.5.1.17), encoded by g.29562.CDS.2557.
- Adenosyl cobinamide + ATP -> Adenosyl cobinamide phosphate + ADP + H+ in the cytosol. Adenosyl cobinamide kinase (EC 2.7.1.156), encoded by g.29562.CDS.707.
- Adenosyl cobinamide phosphate + GTP + H+ -> Adenosine-GDP-cobinamide + Diphosphate in the cytosol. Adenosyl cobinamide phosphate guanyltransferase (EC 2.7.7.62), encoded by unknown gene.
- Adenosine-GDP-cobinamide + N1-(alpha-D-ribosyl)-5,6-dimethylbenzimidazole -> Adenosylcobalamin + GMP + H+ in the cytosol. Adenosylcobalamin 5-phosphate synthase (EC 2.7.8.26), encoded by unknown gene.
- Adenosyl cobinamide + GTP -> Adenosyl cobinamide phosphate + GDP + H+ in the cytosol. Adenosyl cobinamide kinase (GTP), encoded by g.29562.CDS.707.
- cobalt-precorrin 8 <-> Cobyrinate in the cytosol. precorrin-8X methylmutase (EC 5.4.99.60), encoded by g.29562.CDS.2106.
- 2 Cob(II)yrinate a,c diamide + NADH -> 2 Cob(I)yrinate a,c diamide + H+ + NAD+ in the cytosol. cob(II)yrinic acid a,c-diamide reductase, encoded by 1121101.3.peg.2279.
- ATP + Cob(I)yrinate a,c diamide + H+ -> Adenosyl cobyrinate diamide + triphosphate(5-) in the cytosol. cob(I)yrinic acid a,c-diamide adenosyltransferase (EC 2.5.1.17), encoded by 1121101.3.peg.2279.
- H+ + Precorrin 8 -> Hydrogenobyrinate in the cytosol. precorrin-8X methylmutase (EC 5.4.99.61), encoded by g.29562.CDS.2106.
- N1-(5-Phospho-alpha-D-ribosyl)-5,6-dimethylbenzimidazole + H2O -> phosphate + N1-(alpha-D-ribosyl)-5,6-dimethylbenzimidazole in the cytosol. alpha-ribazole 5-phosphate phosphatase (EC 3.1.3.73), encoded by unknown gene.

Subsystem: Vitamin B12 metabolism